Tyrosine metabolism in Enterococcus faecalis RMC65
Subsystem of AGORA2 Enterococcus faecalis RMC65, a genome-scale metabolic model of Enterococcus faecalis RMC65, version 2.01. It holds 5 reactions and 7 genes.

- L-dopa + proton => Carbon dioxide + Dopamine in the cytosol. 3-Hydroxy-L-Tyrosine Carboxy-Lyase (EC 4.1.1.28), encoded by 1169308.3.417.peg. MetaNetX MNXR94896.
- Nicotinamide adenine dinucleotide + Prephenate => 3-(4-hydroxyphenyl)pyruvate + Carbon dioxide + Nicotinamide adenine dinucleotide - reduced in the cytosol. prephenate dehydrogenase (EC 1.3.1.12), encoded by 1169308.3.1404_15.peg. MetaNetX MNXR4402.
- 2-Oxoglutarate + L-tyrosine <=> 3-(4-hydroxyphenyl)pyruvate + L-glutamate in the cytosol. Tyrosine Transaminase (EC 2.6.1.1, 2.6.1.5, 2.6.1.57, 2.6.1.9), encoded by 1169308.3.154_21.peg or 1169308.3.1548_18.peg or 1169308.3.1932_21.peg or 1169308.3.738_21.peg. KEGG R00734; MetaNetX MNXR105000.
- Nicotinamide adenine dinucleotide phosphate + Prephenate => 3-(4-hydroxyphenyl)pyruvate + Carbon dioxide + Nicotinamide adenine dinucleotide phosphate - reduced in the cytosol. PrephenateNADP+ oxidoreductase(decarboxylating) (EC 1.3.1.13), encoded by WOM_RS10515. MetaNetX MNXR4403.
- proton + L-tyrosine => Carbon dioxide + Tyramine in the cytosol. L-Tyrosine Carboxy-Lyase (EC 4.1.1.25, 4.1.1.28), encoded by 1169308.3.417.peg. KEGG R00736; MetaNetX MNXR104990.

Genes: 1169308.3.417.peg, 1169308.3.1404_15.peg, WOM_RS10515, 1169308.3.154_21.peg, 1169308.3.1548_18.peg, 1169308.3.1932_21.peg, 1169308.3.738_21.peg